One subsystem of iCW773 (xueliang20/MPECMM), a genome-scale metabolic model of Corynebacterium glutamicum ATCC 13032: 14 reactions and 14 genes.

1. fumarase, EC 4.2.1.2
   H2O + Fumarate <-> L-Malate  (cytosol)
   Genes: cg1145

2. malate dehydrogenase, EC 1.1.1.37
   L-Malate + NAD+ <-> H+ + NADH + Oxaloacetate  (cytosol)
   Genes: cg2613

3. citrate synthase, EC 2.3.3.1
   Acetyl-CoA + H2O + Oxaloacetate -> H+ + CoA + Citrate  (cytosol)
   Genes: cg0798 or cg0949

4. aconitase (half-reaction A, Citrate hydro-lyase), EC 4.2.1.3
   Citrate <-> H2O + cis-Aconitate  (cytosol)
   Genes: cg1737

5. aconitase (half-reaction B, Isocitrate hydro-lyase), EC 4.2.1.3
   H2O + cis-Aconitate <-> Isocitrate  (cytosol)
   Genes: cg1737

6. isocitrate dehydrogenase (NADP), EC 1.1.1.42
   Isocitrate + NADP+ -> CO2 + NADPH + 2-Oxoglutarate  (cytosol)
   Genes: cg0766

7. 2-Oxoglutarate dehydrogenase, EC 1.2.4.2
   CoA + NAD+ + 2-Oxoglutarate -> NADH + CO2 + Succinyl-CoA  (cytosol)
   Genes: cg1280

8. succinyl-CoA synthetase (ADP-forming), EC 6.2.1.5
   ADP + Phosphate + Succinyl-CoA -> ATP + Succinate + CoA  (cytosol)
   Genes: cg2836 or cg2837

9. Citrate lyase, EC 4.1.3.6
   Citrate -> Acetate + Oxaloacetate  (cytosol)
   Genes: cg0985

10. pyruvate carboxylase, EC 6.4.1.1
   ATP + Bicarbonate + Pyruvate <-> H+ + ADP + Phosphate + Oxaloacetate  (cytosol)
   Genes: cg0791

11. Malate dehydrogenase (menaquinone 8 as acceptor), EC 1.1.5.4
   L-Malate + Menaquinone 8 -> Oxaloacetate + Menaquinol 8  (cytosol)
   Genes: cg2613

12. fumarate reductase, EC 1.3.99.1
   Fumarate + Menaquinol 8 -> Succinate + Menaquinone 8  (cytosol)
   Genes: cg0446 and cg0445

13. Malate dehydrogenase (ubiquinone 8 as acceptor), EC 1.1.5.4
   L-Malate + Ubiquinone-8 -> Oxaloacetate + Ubiquinol-8  (cytosol)
   Genes: cg2192

14. fumarate reductase, EC 1.3.99.1
   Fumarate + 2-Demethylmenaquinol 8 -> Succinate + 2-Demethylmenaquinone 8  (cytosol)
   Genes: cg0446 and cg0445

Subsystem: Citric Acid Cycle